Path2Models BMID000000142076: Glyoxylate and dicarboxylate metabolism
Organism: Mycoplasma genitalium M2288
2 reactions and 1 gene.
The model assigns no subsystems; reactions are grouped by the KEGG pathway of their KEGG reaction, so a group may be only a fragment of its pathway. Arrows are two-way because the pipeline did not curate directions.

- (6R)-5,10-methylenetetrahydrofolate + H2O + glycine ⇌ L-serine + (6S)-5,6,7,8-tetrahydrofolate in the intracellular. 5,10-Methylenetetrahydrofolate:glycine hydroxymethyltransferase (EC 2.1.2.1), encoded by CM5_02325.
- L-serine + glyoxylate ⇌ glycine + 3-hydroxypyruvate in the intracellular. L-Serine:glyoxylate aminotransferase (EC 2.6.1.45), encoded by CM5_02325.